Generic genome-scale metabolic model of Homo sapiens (QuantitativeBiology/ai-hackathon-humangem): Prostaglandin biosynthesis
Organism: Homo sapiens
67 reactions and 48 genes.

1. Arachidonate:oxygen oxidoreductase (MAR01305), EC 1.14.99.1
   arachidonate + 2 O2 => prostaglandin G2  (endoplasmic reticulum)
   Genes: PTGS2 or PTGS1
   Evidence: PMID 4521806, 4776443
   Rhea 42597, 42596; KEGG R01590; MetaNetX MNXR147374

2. prostaglandin-endoperoxide synthase (prostaglandin G2) (MAR01307), EC 1.14.99.1
   H+ + NADPH + prostaglandin G2 => H2O + NADP+ + prostaglandin H2  (endoplasmic reticulum)
   Genes: PTGS2 or PTGS1
   Evidence: PMID 4514999
   MetaNetX MNXR158406

3. prostaglandin I2 synthase (prostaglandin H2) (MAR01308), EC 5.3.99.4
   prostaglandin H2 => prostaglandin I2  (endoplasmic reticulum)
   Genes: PTGIS
   Evidence: PMID 15115769
   Rhea 23581, 23580; KEGG R02267; MetaNetX MNXR102537

4. prostaglandin I2 hydrolysis (MAR01310)
   H2O + prostaglandin I2 => 6-oxo-prostaglandin F1alpha  (endoplasmic reticulum)
   Evidence: PMID 10534257
   KEGG R03521; MetaNetX MNXR188794

5. thromboxane A synthase (prostaglandin H2) (MAR01313), EC 5.3.99.5
   prostaglandin H2 => thromboxane A2  (endoplasmic reticulum)
   Genes: TBXAS1
   Evidence: PMID 7925341, 11465543
   Rhea 17138, 17137; KEGG R02268; MetaNetX MNXR104981

6. thromboxane A2 hydrolysis (MAR01315)
   H2O + thromboxane A2 => thromboxane B2  (endoplasmic reticulum)
   KEGG R03878; MetaNetX MNXR104982

7. NAD Dependent 11-Hydroxythromboxane B2 Dehydrogenase (MAR01317)
   11-dehydro-thromboxane B2 + H+ + NADH <=> NAD+ + thromboxane B2  (cytosol)
   Rhea 52315, 52312; KEGG R05060; MetaNetX MNXR109296

8. prostaglandin I2 hydrolysis (MAR01318)
   H2O + prostaglandin I2 => 6-oxo-prostaglandin F1alpha  (cytosol)
   KEGG R03521; MetaNetX MNXR188794

9. 6-oxo-prostaglandin E1 reduction (MAR01319)
   6-oxo-prostaglandin E1 + H+ + NADH <=> 6-oxo-prostaglandin F1alpha + NAD+  (cytosol)
   MetaNetX MNXR205271

10. 6-oxo-prostaglandin F1alpha reduction (MAR01320)
   6-oxo-prostaglandin F1alpha + 2 H+ + 2 NADH <=> H2O + 2 NAD+ + prostaglandin F1alpha  (cytosol)

11. scavenger receptor class F (prostaglandin A2) (MAR01321), EC 4.2.1.-
   H2O + prostaglandin A2 <=> prostaglandin E2  (cytosol)
   Genes: SCARF2
   Evidence: PMID 10200320, 234423
   Rhea 50539, 50536; KEGG R02583; MetaNetX MNXR103605

12. prostaglandin B2 hydrolysis (MAR01324)
   H2O + prostaglandin B2 <=> prostaglandin E2  (cytosol)
   Evidence: PMID 11447235
   MetaNetX MNXR103603

13. prostaglandin-PGE2-glyceryl ester hydrolysis (MAR01341), EC 3.1.-.-
   H2O + prostaglandin-PGE2-glyceryl ester <=> glycerol + H+ + prostaglandin E2  (cytosol)
   Evidence: PMID 11447235

14. prostaglandin-PGE2-1-glyceryl ester hydrolysis (MAR01342), EC 3.1.-.-
   H2O + prostaglandin-PGE2-1-glyceryl ester <=> glycerol + H+ + prostaglandin E2  (cytosol)
   Evidence: PMID 11447235
   MetaNetX MNXR103601

15. prostaglandin-PGE2-3-glyceryl ester hydrolysis (MAR01343), EC 3.1.-.-
   H2O + prostaglandin-PGE2-3-glyceryl ester <=> glycerol + H+ + prostaglandin E2  (cytosol)
   Evidence: PMID 11447235
   MetaNetX MNXR103602

16. fatty acid amide hydrolase (2-arachidonoylglycerol) (MAR01347), EC 3.5.1.99
   2-arachidonoylglycerol + H2O <=> arachidonate + glycerol + H+  (cytosol)
   Genes: FAAH
   Evidence: PMID 12023533, 11585048
   Rhea 26132; MetaNetX MNXR103699

17. fatty acylamide amidohydrolase (MAR01346), EC 3.5.1.99
   arachidonate + ethanolamine => anandamide + H2O  (cytosol)
   Genes: FAAH
   Evidence: PMID 11585048, 12023533, 12060782, 11585048
   Rhea 26136; KEGG R09536; MetaNetX MNXR146276

18. prostaglandin A2 to prostaglandin C2 conversion (MAR01322), EC 5.3.-.-
   prostaglandin A2 <=> prostaglandin C2  (cytosol)
   Evidence: PMID 234423
   Rhea 50543, 50540; KEGG R05056; MetaNetX MNXR103969

19. prostaglandin-A1 Delta-isomerase (prostaglandin B2) (MAR01323), EC 5.3.3.9
   prostaglandin B2 <=> prostaglandin C2  (cytosol)
   Evidence: PMID 234423
   Rhea 50547, 50544; KEGG R05057; MetaNetX MNXR103970

20. 15-keto-prostaglandin F2alpha reduction (MAR01328)
   15-keto-prostaglandin F2alpha + H+ + NADH <=> NAD+ + prostaglandin F2alpha  (cytosol)
   Genes: HPGD
   KEGG R02683; MetaNetX MNXR189137

21. prostaglandin-F synthase (prostaglandin F2alpha) (MAR01325), EC 1.1.1.188
   NAD+ + prostaglandin F2alpha => H+ + NADH + prostaglandin H2  (cytosol)
   KEGG R02264; MetaNetX MNXR158408

22. prostaglandin E synthase (prostaglandin H2) (MAR01312), EC 5.3.99.3
   prostaglandin H2 => prostaglandin E2  (cytosol)
   Genes: PTGES3 or PTGES2 or PTGES
   Evidence: PMID 10922363
   Rhea 12894, 12893; KEGG R02265; MetaNetX MNXR145967

23. prostaglandin-D synthase (prostaglandin H2) (MAR01330), EC 5.3.99.2
   prostaglandin H2 => prostaglandin D2  (cytosol)
   Genes: PTGDS or HPGDS
   Rhea 10601, 10600; KEGG R02266; MetaNetX MNXR145966

24. aldo-keto reductase (prostaglandin D2) (MAR01329), EC 1.1.1.188
   H+ + NADPH + prostaglandin D2 <=> NADP+ + prostaglandin F2alpha  (cytosol)
   Genes: AKR1C3
   Rhea 10143, 10140; KEGG R02684; MetaNetX MNXR189139

25. aldo-keto reductase (prostaglandin F2alpha) (MAR01326), EC 1.1.1.188
   NADP+ + prostaglandin F2alpha => H+ + NADPH + prostaglandin H2  (cytosol)
   Genes: AKR1C3
   Evidence: PMID 12543809, 7948008
   Rhea 45313, 45312; KEGG R02264; MetaNetX MNXR124297

26. thromboxane A synthase (12(S)-HHT) (MAR01339), EC 5.3.99.5
   12(S)-HHT + H+ + malonic-dialdehyde <=> prostaglandin H2  (cytosol)
   Genes: TBXAS1
   Evidence: PMID 6812567, 6440597, 11097184, 6440597

27. carbonyl reductase (NADPH) (prostaglandin F2alpha) (MAR01327), EC 1.1.1.184, 1.1.1.189
   NADP+ + prostaglandin F2alpha => H+ + NADPH + prostaglandin E2  (cytosol)
   Genes: DHRS4 or CBR1 or CBR3 or AKR1C3
   Rhea 24509, 24508; KEGG R02581; MetaNetX MNXR190770

28. prostaglandin D2 dehydration (prostaglandin J2) (MAR01332)
   prostaglandin D2 => H2O + prostaglandin J2  (cytosol)
   Evidence: PMID 6578214, 11786541
   Rhea 50557, 50556; KEGG R02801; MetaNetX MNXR188772

29. prostaglandin-F synthase (GSH) (MAR01367), EC 1.1.1.188, 2.5.1.18
   GSH + prostaglandin J2 <=> S-(PGJ2)-glutathione  (cytosol)
   Genes: MGST1 or GSTO2 or GSTP1 or MGST2 or GSTZ1 or GSTT2B or GSTM1 or GSTM5 or GSTM3 or MGST3 or PTGES or GSTO1 or HPGDS or GSTM4 or GSTA4 or GSTA3 or GSTA5 or AKR1C3 or GSTK1 or GSTM2 or GSTA1 or GSTA2
   Evidence: PMID 9755286, 9755286
   MetaNetX MNXR103951

30. delta-12-prostaglandin J2 to prostaglandin J2 conversion (MAR01373)
   delta-12-prostaglandin J2 <=> prostaglandin J2  (cytosol)
   KEGG R05058; MetaNetX MNXR195558

31. 15-deoxy-prostaglandin J2 hydrolysis (MAR01375)
   15-deoxy-prostaglandin J2 + H2O <=> prostaglandin J2  (cytosol)
   Evidence: PMID 10200320, 8521498, 11786541
   MetaNetX MNXR103607

32. prostaglandin D2 dehydration (15-deoxy-delta-12,14-PGD2) (MAR01334)
   prostaglandin D2 => 15-deoxy-delta-12,14-PGD2 + H2O  (cytosol)
   Evidence: PMID 8521498, 11786541, 34620168
   MetaNetX MNXR103895

33. 15-dehydro-prostaglandin D2 reduction (MAR01336)
   15-dehydro-prostaglandin D2 + H+ + NADPH <=> NADP+ + prostaglandin D2  (cytosol)
   Rhea 20744; KEGG R02800; MetaNetX MNXR107732

34. 9-deoxy-delta12-PGD2 hydrolysis (MAR01383)
   9-deoxy-delta12-PGD2 + H2O <=> 2 H+ + prostaglandin D2  (cytosol)
   Evidence: PMID 9755286
   MetaNetX MNXR103953

35. prostaglandin D2 dehydration (prostaglandin J2) (MAR01333)
   prostaglandin D2 => H2O + prostaglandin J2  (endoplasmic reticulum)
   Evidence: PMID 6578214, 11786541
   Rhea 50557, 50556; KEGG R02801; MetaNetX MNXR188772

36. prostaglandin D2 dehydration (delta-12-prostaglandin J2) (MAR01335)
   prostaglandin D2 => delta-12-prostaglandin J2 + H2O  (endoplasmic reticulum)
   Evidence: PMID 6578214, 11786541
   MetaNetX MNXR103947

37. 13,14-dihydro-15-keto-PGD2 to 15-dehydro-prostaglandin D2 conversion (MAR01337)
   13,14-dihydro-15-keto-PGD2 <=> 15-dehydro-prostaglandin D2 + 2 H+  (cytosol)

38. 15-hydroxyprostaglandin dehydrogenase (15-oxo-prostaglandin E2-glyceryl ester) (MAR01344), EC 1.1.1.141
   15-oxo-prostaglandin E2-glyceryl ester + H+ + NADPH <=> NADP+ + prostaglandin-PGE2-glyceryl ester  (cytosol)
   Genes: HPGD

39. prostaglandin-PGB2-glyceryl ester hydrolysis (MAR01345)
   H2O + prostaglandin-PGB2-glyceryl ester <=> prostaglandin-PGE2-glyceryl ester  (cytosol)
   Evidence: PMID 11447235
   MetaNetX MNXR103604

40. phosphatidate phosphatase (1-lyso-2-arachidonoyl-phosphatidate) (MAR01352), EC 3.1.3.4
   1-lyso-2-arachidonoyl-phosphatidate + H2O <=> 2-arachidonoylglycerol + Pi  (cytosol)
   Genes: PLPP1 or LPIN2 or PLPPR2 or PLPPR4 or PLPPR3 or LPIN3 or LPIN1 or PLPP2 or PLPP5 or PLPP3 or PLPP4
   Evidence: PMID 11641243
   MetaNetX MNXR103600

41. prostaglandin-endoperoxide synthase (2-arachidonoylglycerol) (MAR01350), EC 1.14.99.1
   2-arachidonoylglycerol + O2 => 12-hydroperoxyeicosatetraenoate-glyceryl-ester  (cytosol)
   Genes: PTGS2 or PTGS1
   Evidence: PMID 12244105
   MetaNetX MNXR103599

42. 8-peroxy-(5Z,9E,11Z,14Z)... to 5,9-cyclo-6,8-cycloperoxy-12... conversion (MAR01356)
   8-peroxy-(5Z,9E,11Z,14Z)-eicosatetraenoate + ascorbate + O2 => 5,9-cyclo-6,8-cycloperoxy-12-hydroperoxy-(10E,14Z)-eicosadienoate + monodehydroascorbate  (cytosol)
   Evidence: PMID 2123555

43. 5,9-cyclo-6,8-cycloperoxy-12... to 5,9-cyclo-6,8,12-trihydroxy... conversion (MAR01357)
   5,9-cyclo-6,8-cycloperoxy-12-hydroperoxy-(10E,14Z)-eicosadienoate + 2 ascorbate => 5,9-cyclo-6,8,12-trihydroxy-(10E,14Z)-eicosadienoic acid + 2 dehydroascorbic acid + H2O  (cytosol)
   Evidence: PMID 2123555

44. 9-peroxy-(5Z,7E,11Z,14Z)... to 9,11-cycloperoxy-5-hydroperoxy... conversion (MAR01359)
   9-peroxy-(5Z,7E,11Z,14Z)-eicosatetraenoate + ascorbate + O2 => 9,11-cycloperoxy-5-hydroperoxy-(6E,14Z)-eicosadienoate + monodehydroascorbate  (cytosol)
   Evidence: PMID 2123555

45. 9,11-cycloperoxy-5-hydroperoxy... to 5,9,11-trihydroxyprosta... conversion (MAR01360)
   9,11-cycloperoxy-5-hydroperoxy-(6E,14Z)-eicosadienoate + 2 ascorbate => 5,9,11-trihydroxyprosta-(6E,14Z)-dien-1-oate + 2 dehydroascorbic acid + H2O  (cytosol)
   Evidence: PMID 2123555

46. 11-peroxy-(5Z,8Z,12E,14Z)... to 9,11-cycloperoxy-15... conversion (MAR01362)
   11-peroxy-(5Z,8Z,12E,14Z)-eicosatetraenoate + ascorbate + O2 => 9,11-cycloperoxy-15-hydroperoxy-(5Z,13E)-eicosadienoate + monodehydroascorbate  (cytosol)
   Evidence: PMID 2123555

47. 9,11,15-trihydroxyprosta-(5Z,13E)-dien-1-oate hydrolysis (MAR01363)
   9,11,15-trihydroxyprosta-(5Z,13E)-dien-1-oate + H2O <=> 9,11-cycloperoxy-15-hydroperoxy-(5Z,13E)-eicosadienoate + 4 H+  (cytosol)
   Evidence: PMID 2123555

48. 12-peroxy-(5Z,8Z,10E,14Z)... to 11,15-cyclo-12,14-cycloperoxy... conversion (MAR01365)
   12-peroxy-(5Z,8Z,10E,14Z)-eicosatetraenoate + ascorbate + O2 => 11,15-cyclo-12,14-cycloperoxy-8-hydroperoxy-(5Z,9E)-eicosadienoate + monodehydroascorbate  (cytosol)
   Evidence: PMID 2123555

49. 11,15-cyclo-12,14-cycloperoxy... to 11,15-cyclo-8,12,14-trihydroxy... conversion (MAR01366)
   11,15-cyclo-12,14-cycloperoxy-8-hydroperoxy-(5Z,9E)-eicosadienoate + 4 H+ <=> 11,15-cyclo-8,12,14-trihydroxy-(5Z,9E)-eicosadienoic acid + H2O  (cytosol)
   Evidence: PMID 2123555

50. glutathione transferase (GSH) (MAR01370), EC 2.5.1.18
   GSH + prostaglandin A2 <=> S-(PGA2)-glutathione  (cytosol)
   Genes: MGST1 or GSTO2 or GSTP1 or MGST2 or GSTZ1 or GSTT2B or GSTM1 or GSTM5 or GSTM3 or MGST3 or PTGES or GSTO1 or HPGDS or GSTM4 or GSTA4 or GSTA3 or GSTA5 or GSTK1 or GSTM2 or GSTA1 or GSTA2
   Evidence: PMID 9755286
   MetaNetX MNXR103959

51. 15-deoxy-delta-12,14-PGJ2 hydrolysis (MAR01374)
   15-deoxy-delta-12,14-PGJ2 + H2O <=> delta-12-prostaglandin J2  (cytosol)
   KEGG R07067; MetaNetX MNXR195560

52. 15-deoxy-prostaglandin J2 hydrolysis (MAR01376)
   15-deoxy-prostaglandin J2 + H2O <=> delta-12-prostaglandin J2  (cytosol)
   Evidence: PMID 11786541, 8521498, 11786541, 8521498
   MetaNetX MNXR195560

53. glutathione transferase (delta-12-prostaglandin J2) (MAR01379), EC 2.5.1.18
   delta-12-prostaglandin J2 + GSH <=> S-(9-deoxy-delta9,12-PGD2)-glutathione  (cytosol)
   Genes: MGST1 or GSTO2 or GSTP1 or MGST2 or GSTZ1 or GSTT2B or GSTM1 or GSTM5 or GSTM3 or MGST3 or PTGES or GSTO1 or HPGDS or GSTM4 or GSTA4 or GSTA3 or GSTA5 or GSTK1 or GSTM2 or GSTA1 or GSTA2
   Evidence: PMID 9755286
   MetaNetX MNXR103952

54. aldo-keto reductase (S-(9-deoxy-delta9,12-PGD2)-glutathione) (MAR01382), EC 1.1.1.188
   H+ + NADPH + S-(9-deoxy-delta9,12-PGD2)-glutathione <=> NADP+ + S-(11-OH-9-deoxy-delta9,12-PGD2)-glutathione  (cytosol)
   Genes: AKR1C3
   Evidence: PMID 9755286
   MetaNetX MNXR103954

55. glutathione transferase (9-deoxy-delta12-PGD2) (MAR01384), EC 2.5.1.18
   9-deoxy-delta12-PGD2 + GSH <=> S-(9-deoxy-delta12-PGD2)-glutathione  (cytosol)
   Genes: MGST1 or GSTO2 or GSTP1 or MGST2 or GSTZ1 or GSTT2B or GSTM1 or GSTM5 or GSTM3 or MGST3 or PTGES or GSTO1 or HPGDS or GSTM4 or GSTA4 or GSTA3 or GSTA5 or GSTK1 or GSTM2 or GSTA1 or GSTA2
   Evidence: PMID 9755286
   MetaNetX MNXR103950

56. aldo-keto reductase (S-(9-deoxy-delta12-PGD2)-glutathione) (MAR01387), EC 1.1.1.188
   H+ + NADPH + S-(9-deoxy-delta12-PGD2)-glutathione <=> NADP+ + S-(11-hydroxy-9-deoxy-delta12-PGD2)-glutathione  (cytosol)
   Genes: AKR1C3
   Evidence: PMID 9755286
   MetaNetX MNXR103955

57. arachidonate 15-lipoxygenase (dihomo-gamma-linolenate) (MAR01388), EC 1.13.11.33
   dihomo-gamma-linolenate + O2 => 15-HpETrE  (cytosol)
   Genes: ALOX15 or ALOX15B
   MetaNetX MNXR198399

58. 15(S)-HETrE hydrolysis (MAR01389)
   15(S)-HETrE + H2O <=> 15-HpETrE + 2 H+  (cytosol)
   Evidence: PMID 10617998, 1329675
   MetaNetX MNXR103972

59. prostaglandin-endoperoxide synthase (dihomo-gamma-linolenate) (MAR01390), EC 1.14.99.1
   dihomo-gamma-linolenate + 2 O2 => prostaglandin G1  (cytosol)
   Genes: PTGS2 or PTGS1
   Evidence: PMID 9115911, 9732298

60. prostaglandin-endoperoxide synthase (prostaglandin G1) (MAR01392), EC 1.14.99.1
   H+ + NADPH + prostaglandin G1 => H2O + NADP+ + prostaglandin H1  (cytosol)
   Genes: PTGS2 or PTGS1

61. prostaglandin-E synthase (prostaglandin E1) (MAR01394), EC 5.3.99.3
   prostaglandin E1 <=> prostaglandin H1  (cytosol)
   Genes: PTGES3 or PTGES2 or PTGES
   Evidence: PMID 9732298, 9115911
   Rhea 50439, 50436; MetaNetX MNXR103985

62. prostaglandin-endoperoxide synthase (dihomo-gamma-linolenate) (MAR01391), EC 1.14.99.1
   dihomo-gamma-linolenate + 2 O2 => prostaglandin G1  (endoplasmic reticulum)
   Genes: PTGS2 or PTGS1
   Evidence: PMID 9115911, 9732298

63. prostaglandin-endoperoxide synthase (prostaglandin G1) (MAR01393), EC 1.14.99.1
   H+ + NADPH + prostaglandin G1 => H2O + NADP+ + prostaglandin H1  (endoplasmic reticulum)
   Genes: PTGS2 or PTGS1

64. scavenger receptor class F (prostaglandin A1) (MAR01395), EC 4.2.1.-
   H2O + prostaglandin A1 <=> prostaglandin E1  (cytosol)
   Genes: SCARF2
   Evidence: PMID 234423
   Rhea 50551, 50548; MetaNetX MNXR103971

65. glutathione transferase (GSH) (MAR01398), EC 2.5.1.18
   GSH + prostaglandin A1 <=> S-(PGA1)-glutathione  (cytosol)
   Genes: MGST1 or GSTO2 or GSTP1 or MGST2 or GSTZ1 or GSTT2B or GSTM1 or GSTM5 or GSTM3 or MGST3 or PTGES or GSTO1 or HPGDS or GSTM4 or GSTA4 or GSTA3 or GSTA5 or GSTK1 or GSTM2 or GSTA1 or GSTA2
   Evidence: PMID 9755286
   MetaNetX MNXR103961

66. prostaglandin-A1 Delta-isomerase (prostaglandin A1) (MAR01401), EC 5.3.3.9
   prostaglandin A1 <=> prostaglandin C1  (cytosol)
   Evidence: PMID 234423
   Rhea 10463, 10460; KEGG R04565; MetaNetX MNXR192033

67. prostaglandin-A1 Delta-isomerase (prostaglandin B1) (MAR01402), EC 5.3.3.9
   prostaglandin B1 <=> prostaglandin C1  (cytosol)
   Evidence: PMID 234423
   Rhea 50555, 50552; MetaNetX MNXR103968

Genes: PTGS2, PTGS1, PTGIS, PTGES3, PTGES2, PTGES, TBXAS1, SCARF2, AKR1C3, DHRS4, CBR1, CBR3, HPGD, PTGDS, HPGDS, FAAH, PLPP1, LPIN2, PLPPR2, PLPPR4, PLPPR3, LPIN3, LPIN1, PLPP2, PLPP5, PLPP3, PLPP4, MGST1, GSTO2, GSTP1, MGST2, GSTZ1, GSTT2B, GSTM1, GSTM5, GSTM3, MGST3, GSTO1, GSTM4, GSTA4, GSTA3, GSTA5, GSTK1, GSTM2, GSTA1, GSTA2, ALOX15, ALOX15B